A KEGG organism pathway
Organism: Shigella sp. PAMC 28760 (Prokaryotes > Bacteria > Enterobacteria > Shigella)
Derived from the reference map by orthology, which does not show that the pathway is active here.

[Reaction sequence 1 (genes listed for only part of it)]
1. trans-Cinnamate => cis-3-(3-Carboxyethenyl)-3,5-cyclohexadiene-1,2-diol. trans-Cinnamate + Oxygen + NADH + H+ <=> cis-3-(3-Carboxyethenyl)-3,5-cyclohexadiene-1,2-diol + NAD+ (R06783, EC 1.14.12.19). Catalysed by 3-phenylpropionate/trans-cinnamate dioxygenase ferredoxin reductase component: A0259_16435; 3-phenylpropionate/trans-cinnamate dioxygenase subunit alpha: A0259_16415; 3-phenylpropionate/trans-cinnamate dioxygenase subunit beta: A0259_16420; 3-phenylpropionate/trans-cinnamate dioxygenase ferredoxin component: A0259_16425.
2. cis-3-(3-Carboxyethenyl)-3,5-cyclohexadiene-1,2-diol => trans-2,3-Dihydroxycinnamate. cis-3-(3-Carboxyethenyl)-3,5-cyclohexadiene-1,2-diol + NAD+ <=> trans-2,3-Dihydroxycinnamate + NADH + H+ (R06785, EC 1.3.1.87). Catalysed by 2,3-dihydroxy-2,3-dihydrophenylpropionate dehydrogenase: A0259_16430.
3. From the substrate of step 1: trans-Cinnamate => trans-3-Hydroxycinnamate. Reaction R06781. No gene is listed for this step.
4. trans-3-Hydroxycinnamate => trans-2,3-Dihydroxycinnamate. trans-3-Hydroxycinnamate + Oxygen + NADH + H+ <=> trans-2,3-Dihydroxycinnamate + H2O + NAD+ (R06787, EC 1.14.13.127). Catalysed by 3-(3-hydroxy-phenyl)propionate hydroxylase: mhpA (A0259_05405).
5. trans-2,3-Dihydroxycinnamate => 2-Hydroxy-6-ketononatrienedioate. trans-2,3-Dihydroxycinnamate + Oxygen <=> 2-Hydroxy-6-ketononatrienedioate (R06788, EC 1.13.11.16). Catalysed by 2,3-dihydroxyphenylpropionate 1,2-dioxygenase: mhpB (A0259_05410).
6. 2-Hydroxy-6-ketononatrienedioate => 2-Hydroxy-2,4-pentadienoate. 2-Hydroxy-6-ketononatrienedioate + H2O <=> 2-Hydroxy-2,4-pentadienoate + Fumarate (R06789, EC 3.7.1.14). Catalysed by 2-hydroxy-6-oxonona-2,4-dienedioate hydrolase: A0259_05415.
7. 2-Hydroxy-2,4-pentadienoate => 4-Hydroxy-2-oxopentanoate. 2-Hydroxy-2,4-pentadienoate + H2O <=> 4-Hydroxy-2-oxopentanoate (R02601, EC 4.2.1.80). Catalysed by 2-keto-4-pentenoate hydratase: A0259_05420.
8. 4-Hydroxy-2-oxopentanoate => Acetaldehyde. Acetaldehyde + Pyruvate <=> 4-Hydroxy-2-oxopentanoate (R00750, EC 4.1.3.39). Catalysed by 4-hydroxy 2-oxovalerate aldolase: A0259_05430.
9. Acetaldehyde => Acetyl-CoA. Acetaldehyde + CoA + NAD+ <=> Acetyl-CoA + NADH + H+ (R00228, EC 1.2.1.10). Catalysed by acetaldehyde dehydrogenase / alcohol dehydrogenase: A0259_10280; acetaldehyde dehydrogenase: A0259_05425.

[Reaction sequence 2]
1. 3,4-Dihydroxyphenylacetate => 2-Hydroxy-5-carboxymethylmuconate semialdehyde. 3,4-Dihydroxyphenylacetate + Oxygen <=> 2-Hydroxy-5-carboxymethylmuconate semialdehyde (R03303, EC 1.13.11.15). Catalysed by 3,4-dihydroxyphenylacetate 2,3-dioxygenase: A0259_03535.
2. 2-Hydroxy-5-carboxymethylmuconate semialdehyde => 5-Carboxymethyl-2-hydroxymuconate. 2-Hydroxy-5-carboxymethylmuconate semialdehyde + NAD+ + H2O <=> 5-Carboxymethyl-2-hydroxymuconate + NADH + H+ (R04418, EC 1.2.1.60). Catalysed by 5-carboxymethyl-2-hydroxymuconic-semialdehyde dehydrogenase: A0259_03540.
3. 5-Carboxymethyl-2-hydroxymuconate <=> 5-Carboxy-2-oxohept-3-enedioate (R04379, EC 5.3.3.10). Catalysed by 5-carboxymethyl-2-hydroxymuconate isomerase: A0259_03530.
4. 5-Carboxy-2-oxohept-3-enedioate => 2-Hydroxyhepta-2,4-dienedioate. 5-Carboxy-2-oxohept-3-enedioate <=> 2-Hydroxyhepta-2,4-dienedioate + CO2 (R04380, EC 4.1.1.68). Catalysed by 5-oxopent-3-ene-1,2,5-tricarboxylate decarboxylase / 2-hydroxyhepta-2,4-diene-1,7-dioate isomerase: A0259_03545.
5. 2-Hydroxyhepta-2,4-dienedioate => 2-Oxohept-3-enedioate. 2-Oxohept-3-enedioate <=> 2-Hydroxyhepta-2,4-dienedioate (R04134, EC 5.3.3.-). Catalysed by 5-oxopent-3-ene-1,2,5-tricarboxylate decarboxylase / 2-hydroxyhepta-2,4-diene-1,7-dioate isomerase: A0259_03545.

[Further reactions]
- 2-Hydroxymuconate <=> gamma-Oxalocrotonate (R03966, EC 5.3.2.6). Catalysed by 4-oxalocrotonate tautomerase: A0259_11355.
- 2-Hydroxy-5-methyl-cis,cis-muconate <=> 2-Oxo-5-methyl-cis-muconate (R05389, EC 5.3.2.6). Catalysed by 4-oxalocrotonate tautomerase: A0259_11355.
- Succinate + 2-Hydroxy-2,4-pentadienoate => 2-Hydroxy-6-oxonona-2,4-diene-1,9-dioate. 2-Hydroxy-2,4-pentadienoate + Succinate <=> 2-Hydroxy-6-oxonona-2,4-diene-1,9-dioate + H2O (R02603, EC 3.7.1.14). Catalysed by 2-hydroxy-6-oxonona-2,4-dienedioate hydrolase: A0259_05415.
- Phenol => 4-Hydroxybenzoate. 4-Hydroxybenzoate <=> Phenol + CO2 (R01238, EC 4.1.1.61). Catalysed by flavin prenyltransferase: A0259_15375.
- 4-Hydroxyphenylacetate => 3,4-Dihydroxyphenylacetate. 4-Hydroxyphenylacetate + Oxygen + NADH + H+ <=> 3,4-Dihydroxyphenylacetate + NAD+ + H2O (R02698, EC 1.14.14.9). Catalysed by 4-hydroxyphenylacetate 3-monooxygenase: A0259_03505; flavin reductase (NADH): hpaC (A0259_03500).
- 3-(3-Hydroxyphenyl)propanoic acid => 3-(2,3-Dihydroxyphenyl)propanoate. 3-(3-Hydroxyphenyl)propanoic acid + Oxygen + NADH + H+ <=> 3-(2,3-Dihydroxyphenyl)propanoate + H2O + NAD+ (R06786, EC 1.14.13.127). Catalysed by 3-(3-hydroxy-phenyl)propionate hydroxylase: mhpA.
- 3-(2,3-Dihydroxyphenyl)propanoate => 2-Hydroxy-6-oxonona-2,4-diene-1,9-dioate. 3-(2,3-Dihydroxyphenyl)propanoate + Oxygen <=> 2-Hydroxy-6-oxonona-2,4-diene-1,9-dioate (R04376, EC 1.13.11.16). Catalysed by 2,3-dihydroxyphenylpropionate 1,2-dioxygenase: mhpB.
- Phenylpropanoate => cis-3-(Carboxy-ethyl)-3,5-cyclo-hexadiene-1,2-diol. Phenylpropanoate + Oxygen + NADH + H+ <=> cis-3-(Carboxy-ethyl)-3,5-cyclo-hexadiene-1,2-diol + NAD+ (R06782, EC 1.14.12.19). Catalysed by 3-phenylpropionate/trans-cinnamate dioxygenase ferredoxin reductase component: A0259_16435; 3-phenylpropionate/trans-cinnamate dioxygenase subunit alpha: A0259_16415; 3-phenylpropionate/trans-cinnamate dioxygenase subunit beta: A0259_16420; 3-phenylpropionate/trans-cinnamate dioxygenase ferredoxin component: A0259_16425.
- cis-3-(Carboxy-ethyl)-3,5-cyclo-hexadiene-1,2-diol => 3-(2,3-Dihydroxyphenyl)propanoate. cis-3-(Carboxy-ethyl)-3,5-cyclo-hexadiene-1,2-diol + NAD+ <=> 3-(2,3-Dihydroxyphenyl)propanoate + NADH + H+ (R06784, EC 1.3.1.87). Catalysed by 2,3-dihydroxy-2,3-dihydrophenylpropionate dehydrogenase: A0259_16430.
- 1-Hydroxymethylnaphthalene => 1-Naphthaldehyde. 1-Hydroxymethylnaphthalene + NAD+ <=> 1-Naphthaldehyde + NADH + H+ (R06917, EC 1.1.1.1). Catalysed by S-(hydroxymethyl)glutathione dehydrogenase / alcohol dehydrogenase: A0259_05450; acetaldehyde dehydrogenase / alcohol dehydrogenase: A0259_10280; alcohol dehydrogenase, propanol-preferring: adhP (A0259_11440); alcohol dehydrogenase: A0259_21795.
- (2-Naphthyl)methanol => 2-Naphthaldehyde. (2-Naphthyl)methanol + NAD+ <=> 2-Naphthaldehyde + NADH + H+ (R06927, EC 1.1.1.1). Catalysed by S-(hydroxymethyl)glutathione dehydrogenase / alcohol dehydrogenase: A0259_05450; acetaldehyde dehydrogenase / alcohol dehydrogenase: A0259_10280; alcohol dehydrogenase, propanol-preferring: adhP; alcohol dehydrogenase: A0259_21795.

This pathway is Degradation of aromatic compounds - Shigella sp. PAMC 28760.
KEGG pathway shq01220
Class: Pathway map

[Modules complete in this genome]
- Homoprotocatechuate degradation, homoprotocatechuate => 2-oxohept-3-enedioate (M00533)
- Trans-cinnamate degradation, trans-cinnamate => acetyl-CoA (M00545)
